AGORA2 Mycobacterium abscessus 47J26: Glycerophospholipid metabolism (part 1 of 2)
Organism: Mycobacterium abscessus 47J26
144 reactions and 23 genes.
Reactions are grouped by the subsystem they have in other AGORA2 strains.

1. 1-tetradecanoyl-sn-glycerol 3-phosphate O-acyltransferase (n-C12:0) (AGPAT120), EC 2.3.1.51
   1-acyl-sn-glycerol 3-phosphate(2-) + Dodecanoyl-ACP (n-C12:0ACP) -> acyl carrier protein + 1,2-didodecanoyl-sn-glycerol 3-phosphate  (cytoplasm)
   Genes: MAB47J26_RS11160 or MAB47J26_RS07175 or MAB47J26_RS07180 or MAB47J26_RS16295 or MAB47J26_RS20960

2. 2-methylbutanoyl-CoA[acyl-carrier-protein] transferase (2MBCOATA), EC 2.3.1.180
   2-methylbutanoyl-CoA(4-) + acyl carrier protein <-> 2-methylbutanoyl-ACP,2-methylbutyryl-ACP + Coenzyme A  (cytoplasm)
   Genes: MAB47J26_RS10930 or MAB47J26_RS10085 or MAB47J26_RS10550 or MAB47J26_RS11705

3. 14-methyl-hexa-decanoyl-ACP[acyl-carrier-protein] transferase (AIHPDCOATA), EC 2.3.1.180
   14-methyl-hexa-decanoyl-ACP + Coenzyme A <-> acyl carrier protein + fa12coa,Anteiso-C17:0 CoA Anteisoheptadecanoyl-CoA  (cytoplasm)
   Genes: MAB47J26_RS10085 or MAB47J26_RS10930 or MAB47J26_RS11705 or MAB47J26_RS10550

4. 12-methyl-tetra-decanoyl-ACP[acyl-carrier-protein] transferase (AIPDCOATA), EC 2.3.1.180
   12-methyl-tetra-decanoyl-ACP + Coenzyme A <-> acyl carrier protein + fa4coa,Anteiso-C15:0 CoA Anteisopentadecanoyl-CoA  (cytoplasm)
   Genes: MAB47J26_RS10085 or MAB47J26_RS10930 or MAB47J26_RS11705 or MAB47J26_RS10550

5. 2-methylpropionyl-CoA[acyl-carrier-protein] transferase (IBCOATA), EC 2.3.1.180
   acyl carrier protein + isobutyryl-CoA(4-) <-> 2-methylpropionyl-ACP,isobutyryl-ACP + Coenzyme A  (cytoplasm)
   Genes: MAB47J26_RS10085 or MAB47J26_RS10930 or MAB47J26_RS10550 or MAB47J26_RS11705

6. 14-methyl-pentadecanoyl-ACP[acyl-carrier-protein] transferase (IHDCOATA), EC 2.3.1.180
   14-methyl-pentadecanoyl-ACP + Coenzyme A <-> acyl carrier protein + fa6coa,Iso-C16:0 CoA Isohexadecanoyl-CoA  (cytoplasm)
   Genes: MAB47J26_RS11705 or MAB47J26_RS10550 or MAB47J26_RS10085 or MAB47J26_RS10930

7. 15-methyl-hexa-decanoyl-ACP[acyl-carrier-protein] transferase (IHPDCOATA), EC 2.3.1.180
   15-methyl-hexa-decanoyl-ACP + Coenzyme A <-> acyl carrier protein + fa11coa, Iso-C17:0 CoA Isoheptadecanoyl-CoA  (cytoplasm)
   Genes: MAB47J26_RS10085 or MAB47J26_RS10930 or MAB47J26_RS11705 or MAB47J26_RS10550

8. 13-methyl-tetra-decanoyl-ACP[acyl-carrier-protein] transferase (IPDCOATA), EC 2.3.1.180
   13-methyl-tetra-decanoyl-ACP + Coenzyme A <-> acyl carrier protein + fa3coa,Iso-C15:0 CoA Isopentadecanoyl-CoA  (cytoplasm)
   Genes: MAB47J26_RS10930 or MAB47J26_RS10085 or MAB47J26_RS11705 or MAB47J26_RS10550

9. 12-methyl-tridecanoyl-ACP[acyl-carrier-protein] transferase (ITDCOATA), EC 2.3.1.180
   12-methyl-tridecanoyl-ACP + Coenzyme A <-> acyl carrier protein + fa1coa,Iso-C14:0 CoA Isotetradecanoyl-CoA  (cytoplasm)
   Genes: MAB47J26_RS11705 or MAB47J26_RS10550 or MAB47J26_RS10085 or MAB47J26_RS10930

10. 3-methylbutanoyl-CoA[acyl-carrier-protein] transferase (IVCOATA), EC 2.3.1.180
   acyl carrier protein + Isovaleryl-CoA <-> 3-methylbutanoyl-ACP,isovaleryl-ACP + Coenzyme A  (cytoplasm)
   Genes: MAB47J26_RS10550 or MAB47J26_RS11705 or MAB47J26_RS10930 or MAB47J26_RS10085

11. hexadecanoyl-ACP[acyl-carrier-protein] transferase (PMTCOATA), EC 2.3.1.180
   Coenzyme A + Palmitoyl-ACP (n-C16:0ACP) <-> acyl carrier protein + Palmitoyl-CoA (n-C16:0CoA)  (cytoplasm)
   Genes: MAB47J26_RS10550 or MAB47J26_RS11705 or MAB47J26_RS10930 or MAB47J26_RS10085

12. stearyl-ACP[acyl-carrier-protein] transferase (STCOATA), EC 2.3.1.180
   Coenzyme A + Octadecanoyl-ACP (n-C18:0ACP) <-> acyl carrier protein + Stearoyl-CoA (n-C18:0CoA)  (cytoplasm)
   Genes: MAB47J26_RS11705 or MAB47J26_RS10550 or MAB47J26_RS10085 or MAB47J26_RS10930

13. tetradecanoyl-ACP[acyl-carrier-protein] transferase (TDCOATA), EC 2.3.1.180
   Coenzyme A + Myristoyl-ACP (n-C14:0ACP) <-> acyl carrier protein + Tetradecanoyl-CoA (n-C14:0CoA)  (cytoplasm)
   Genes: MAB47J26_RS10930 or MAB47J26_RS10085 or MAB47J26_RS10550 or MAB47J26_RS11705

14. myristoyl-1-acylglycerol-3-phosphate O-acyltransferase (ACOAAGPAT140), EC 2.3.1.51
   1-tetradecanoyl-sn-glycerol 3-phosphate + Tetradecanoyl-CoA (n-C14:0CoA) -> Coenzyme A + 1,2-ditetradecanoyl-sn-glycerol 3-phosphate  (cytoplasm)
   Genes: MAB47J26_RS07180 or MAB47J26_RS16295 or MAB47J26_RS20960 or MAB47J26_RS07175 or MAB47J26_RS11160

15. CDP-diacylglycerol synthetase (n-C14:0) (DASYN140), EC 2.7.7.41
   CTP + proton + 1,2-ditetradecanoyl-sn-glycerol 3-phosphate -> CDP-1,2-ditetradecanoylglycerol + Diphosphate  (cytoplasm)
   Genes: MAB47J26_RS20025

16. Phosphatidylglycerol synthase (n-C14:0) (PGSA140), EC 2.7.8.5
   CDP-1,2-ditetradecanoylglycerol + Glycerol 3-phosphate -> CMP + proton + Phosphatidylglycerophosphate (ditetradecanoyl, n-C14:0)  (cytoplasm)
   Genes: MAB47J26_RS16015 or MAB47J26_RS18485 or MAB47J26_RS19460

17. Phosphatidylserine syntase (n-C14:0) (PSSA140), EC 2.7.8.8
   CDP-1,2-ditetradecanoylglycerol + L-serine -> CMP + proton + phosphatidylserine (ditetradecanoyl, n-C14:0)  (cytoplasm)
   Genes: MAB47J26_RS00915

18. Phosphatidylserine decarboxylase (n-C14:0) (PSD140), EC 4.1.1.65
   proton + phosphatidylserine (ditetradecanoyl, n-C14:0) -> Carbon dioxide + phosphatidylethanolamine (ditetradecanoyl, n-C14:0)  (cytoplasm)
   Genes: MAB47J26_RS00910

19. stearoyl-1-acylglycerol-3-phosphate O-acyltransferase (ACOAAGPAT180), EC 2.3.1.51
   1-octadecanoyl-sn-glycerol 3-phosphate + Stearoyl-CoA (n-C18:0CoA) -> Coenzyme A + 1,2-dioctadecanoyl-sn-glycerol 3-phosphate  (cytoplasm)
   Genes: MAB47J26_RS11160 or MAB47J26_RS16295 or MAB47J26_RS20960 or MAB47J26_RS07180 or MAB47J26_RS07175

20. CDP-diacylglycerol synthetase (n-C18:0) (DASYN180), EC 2.7.7.41
   CTP + proton + 1,2-dioctadecanoyl-sn-glycerol 3-phosphate -> CDP-1,2-dioctadecanoylglycerol + Diphosphate  (cytoplasm)
   Genes: MAB47J26_RS20025

21. Phosphatidylglycerol synthase (n-C18:0) (PGSA180), EC 2.7.8.5
   CDP-1,2-dioctadecanoylglycerol + Glycerol 3-phosphate -> CMP + proton + Phosphatidylglycerophosphate (dioctadecanoyl, n-C18:0)  (cytoplasm)
   Genes: MAB47J26_RS19460 or MAB47J26_RS18485 or MAB47J26_RS16015

22. phosphatidylglycerol phosphate phosphatase (n-C18:0) (PGPP180), EC 3.1.3.27
   Water + Phosphatidylglycerophosphate (dioctadecanoyl, n-C18:0) -> Phosphatidylglycerol (dioctadecanoyl, n-C18:0) + hydrogenphosphate  (cytoplasm)

23. stearoyl-cardiolipin synthase (CLPNS180), EC 2.7.8.-
   2 Phosphatidylglycerol (dioctadecanoyl, n-C18:0) <-> cardiolipin (tetraoctadecanoyl, n-C18:0) + Glycerol  (cytoplasm)

24. anteisoheptadecanoyl-cardiolipin synthase (CLPNSAI17), EC 2.7.8.-
   2 Phosphatidylglycerol (14-methyl-hexadecanoyl, anteiso-C17) <-> cardiolipin (14-methyl-hexadecanoyl, anteiso-C17) + Glycerol  (cytoplasm)

25. isoheptadecanoyl-cardiolipin synthase (CLPNSI17), EC 2.7.8.-
   2 Phosphatidylglycerol (15-methyl-hexadecanoyl, iso-C17) <-> cardiolipin (15-methyl-hexadecanoyl, iso-C17) + Glycerol  (cytoplasm)

26. Glycerol Kinase (GLYK), EC 2.7.1.30
   ATP + Glycerol -> ADP + Glycerol 3-phosphate + proton  (cytoplasm)
   Genes: MAB47J26_RS06280

27. anteisoheptadecanoyl-glycerol-3-phosphate O-acyltransferase (G3PATAI17), EC 2.3.1.15
   fa12coa,Anteiso-C17:0 CoA Anteisoheptadecanoyl-CoA + Glycerol 3-phosphate -> 1-anteisoheptadecanoyl-sn-glycerol 3-phosphate (14-methyl-hexadecanoyl, anteiso-C17) + Coenzyme A  (cytoplasm)

28. anteisoheptadecanoyl-1-acylglycerol-3-phosphate O-acyltransferase (ACOAAGPATAI17), EC 2.3.1.51
   1-anteisoheptadecanoyl-sn-glycerol 3-phosphate (14-methyl-hexadecanoyl, anteiso-C17) + fa12coa,Anteiso-C17:0 CoA Anteisoheptadecanoyl-CoA -> Coenzyme A + 1,2-dianteisoheptadecanoyl-sn-glycerol 3-phosphate (14-methyl-hexadecanoyl, anteiso-C17)  (cytoplasm)
   Genes: MAB47J26_RS11160 or MAB47J26_RS07175 or MAB47J26_RS07180 or MAB47J26_RS20960 or MAB47J26_RS16295

29. anteisoheptadecanoyl-phosphatidate cytidylyltransferase (DASYNAI17), EC 2.7.7.41
   CTP + proton + 1,2-dianteisoheptadecanoyl-sn-glycerol 3-phosphate (14-methyl-hexadecanoyl, anteiso-C17) -> CDP-1,2-dianteisoheptadecanoylglycerol (14-methyl-hexadecanoyl, anteiso-C17) + Diphosphate  (cytoplasm)
   Genes: MAB47J26_RS20025

30. anteisoheptadecanoyl-CDPdiacylglycerolsn-glycerol-3-phosphate 3-phosphatidyltransferase (PGSAAI17), EC 2.7.8.5
   CDP-1,2-dianteisoheptadecanoylglycerol (14-methyl-hexadecanoyl, anteiso-C17) + Glycerol 3-phosphate -> CMP + proton + Phosphatidylglycerophosphate (14-methyl-hexadecanoyl, anteiso-C17)  (cytoplasm)
   Genes: MAB47J26_RS19460 or MAB47J26_RS18485 or MAB47J26_RS16015

31. anteisoheptadecanoyl-Phosphatidylglycerophosphate phosphohydrolase (PGPPAI17), EC 3.1.3.27
   Water + Phosphatidylglycerophosphate (14-methyl-hexadecanoyl, anteiso-C17) -> Phosphatidylglycerol (14-methyl-hexadecanoyl, anteiso-C17) + hydrogenphosphate  (cytoplasm)

32. anteisoheptadecanoyl-CDPdiacylglycerol-serine O-phosphatidyltransferase (PSSAAI17), EC 2.7.8.8
   CDP-1,2-dianteisoheptadecanoylglycerol (14-methyl-hexadecanoyl, anteiso-C17) + L-serine -> CMP + proton + Phosphatidylserine (14-methyl-hexadecanoyl, anteiso-C17)  (cytoplasm)
   Genes: MAB47J26_RS00915

33. anteisoheptadecanoyl-phosphatidylserine decarboxylase (PSDAI17), EC 4.1.1.65
   proton + Phosphatidylserine (14-methyl-hexadecanoyl, anteiso-C17) -> Carbon dioxide + Phosphatidylethanolamine (14-methyl-hexadecanoyl, anteiso-C17)  (cytoplasm)
   Genes: MAB47J26_RS00910

34. anteisoheptadecanoyl-phosphatidic acid phosphatase (PAAI17P), EC 3.1.3.4
   Water + 1,2-dianteisoheptadecanoyl-sn-glycerol 3-phosphate (14-methyl-hexadecanoyl, anteiso-C17) -> 1,2-Dianteisoheptadecanoyl-sn-glycerol + hydrogenphosphate  (cytoplasm)

35. anteisoheptadecanoyl-UDP-glucosyltransferase (monoglucosyl) (AIHDUDPMG)
   1,2-Dianteisoheptadecanoyl-sn-glycerol + UDPglucose <-> proton + Monoglucosyl-1,2 dianteisoheptadecanoylglycerol + UDP  (cytoplasm)

36. anteisoheptadecanoyl-UDP-glucosyltransferase (diglucosyl) (AIHDUPDG)
   Monoglucosyl-1,2 dianteisoheptadecanoylglycerol + UDPglucose <-> Diglucosyl-1,2 dianteisoheptadecanoylglycerol + proton + UDP  (cytoplasm)

37. isoheptadecanoyl-glycerol-3-phosphate O-acyltransferase (G3PATI17), EC 2.3.1.15
   Glycerol 3-phosphate + fa11coa, Iso-C17:0 CoA Isoheptadecanoyl-CoA -> 1-isoheptadecanoyl-sn-glycerol 3-phosphate (15-methyl-hexadecanoyl, iso-C17) + Coenzyme A  (cytoplasm)

38. isoheptadecanoyl-1-acylglycerol-3-phosphate O-acyltransferase (ACOAAGPATI17), EC 2.3.1.51
   1-isoheptadecanoyl-sn-glycerol 3-phosphate (15-methyl-hexadecanoyl, iso-C17) + fa11coa, Iso-C17:0 CoA Isoheptadecanoyl-CoA -> Coenzyme A + 1,2-diisoheptadecanoyl-sn-glycerol 3-phosphate (15-methyl-hexadecanoyl, iso-C17)  (cytoplasm)
   Genes: MAB47J26_RS11160 or MAB47J26_RS07175 or MAB47J26_RS20960 or MAB47J26_RS16295 or MAB47J26_RS07180

39. isoheptadecanoyl-phosphatidate cytidylyltransferase (DASYNI17), EC 2.7.7.41
   CTP + proton + 1,2-diisoheptadecanoyl-sn-glycerol 3-phosphate (15-methyl-hexadecanoyl, iso-C17) -> CDP-1,2-diisoheptadecanoylglycerol (15-methyl-hexadecanoyl, iso-C17) + Diphosphate  (cytoplasm)
   Genes: MAB47J26_RS20025

40. isoheptadecanoyl-CDPdiacylglycerolsn-glycerol-3-phosphate 3-phosphatidyltransferase (PGSAI17), EC 2.7.8.5
   CDP-1,2-diisoheptadecanoylglycerol (15-methyl-hexadecanoyl, iso-C17) + Glycerol 3-phosphate -> CMP + proton + Phosphatidylglycerophosphate (15-methyl-hexadecanoyl, iso-C17)  (cytoplasm)
   Genes: MAB47J26_RS19460 or MAB47J26_RS18485 or MAB47J26_RS16015

41. isoheptadecanoyl-Phosphatidylglycerophosphate phosphohydrolase (PGPPI17), EC 3.1.3.27
   Water + Phosphatidylglycerophosphate (15-methyl-hexadecanoyl, iso-C17) -> Phosphatidylglycerol (15-methyl-hexadecanoyl, iso-C17) + hydrogenphosphate  (cytoplasm)

42. isoheptadecanoyl-CDPdiacylglycerol-serine O-phosphatidyltransferase (PSSAI17), EC 2.7.8.8
   CDP-1,2-diisoheptadecanoylglycerol (15-methyl-hexadecanoyl, iso-C17) + L-serine -> CMP + proton + Phosphatidylserine (15-methyl-hexadecanoyl, iso-C17)  (cytoplasm)
   Genes: MAB47J26_RS00915

43. isoheptadecanoyl-phosphatidylserine decarboxylase (PSDI17), EC 4.1.1.65
   proton + Phosphatidylserine (15-methyl-hexadecanoyl, iso-C17) -> Carbon dioxide + Phosphatidylethanolamine (15-methyl-hexadecanoyl, iso-C17)  (cytoplasm)
   Genes: MAB47J26_RS00910

44. isoheptadecanoyl-phosphatidic acid phosphatase (PAI17P), EC 3.1.3.4
   Water + 1,2-diisoheptadecanoyl-sn-glycerol 3-phosphate (15-methyl-hexadecanoyl, iso-C17) -> 1,2-Diisoheptadecanoyl-sn-glycerol + hydrogenphosphate  (cytoplasm)

45. glycerol-3-phosphate cytidylyltransferase (G3PCT), EC 2.7.7.39
   CTP + Glycerol 3-phosphate + proton -> CDPglycerol + Diphosphate  (cytoplasm)

46. Glycerol-3-Phosphate Dehydrogenase (NAD) (G3PD1), EC 1.1.1.94
   Glycerol 3-phosphate + Nicotinamide adenine dinucleotide <-> Dihydroxyacetone phosphate + proton + Nicotinamide adenine dinucleotide - reduced  (cytoplasm)
   Genes: MAB47J26_RS20535 or MAB47J26_RS09850

47. Alkaline Phosphatase (ALKP), EC 3.1.3.1
   Dihydroxyacetone phosphate + Water -> glycerone + hydrogenphosphate  (cytoplasm)
   Genes: MAB47J26_RS07565

48. glycerol-3-phosphate dehydrogenase (NADP) (G3PD2), EC 1.1.1.94
   Glycerol 3-phosphate + Nicotinamide adenine dinucleotide phosphate -> Dihydroxyacetone phosphate + proton + Nicotinamide adenine dinucleotide phosphate - reduced  (cytoplasm)
   Genes: MAB47J26_RS09850 or MAB47J26_RS20535

49. Phosphatidylglycerol synthase (n-C12:0) (PGSA120), EC 2.7.8.5
   CDP-1,2-didodecanoylglycerol + Glycerol 3-phosphate -> CMP + proton + Phosphatidylglycerophosphate (didodecanoyl, n-C12:0)  (cytoplasm)
   Genes: MAB47J26_RS16015 or MAB47J26_RS18485 or MAB47J26_RS19460

50. Phosphatidylglycerol synthase (n-C14:1) (PGSA141), EC 2.7.8.5
   CDP-1,2-ditetradec-7-enoylglycerol + Glycerol 3-phosphate -> CMP + proton + Phosphatidylglycerophosphate (ditetradec-7-enoyl, n-C14:1)  (cytoplasm)
   Genes: MAB47J26_RS16015 or MAB47J26_RS18485 or MAB47J26_RS19460

51. Phosphatidylglycerol synthase (n-C16:0) (PGSA160), EC 2.7.8.5
   CDP-1,2-dihexadecanoylglycerol + Glycerol 3-phosphate -> CMP + proton + Phosphatidylglycerophosphate (dihexadecanoyl, n-C16:0)  (cytoplasm)
   Genes: MAB47J26_RS19460 or MAB47J26_RS16015 or MAB47J26_RS18485

52. Phosphatidylglycerol synthase (n-C16:1) (PGSA161), EC 2.7.8.5
   CDP-1,2-dihexadec-9-enoylglycerol + Glycerol 3-phosphate -> CMP + proton + Phosphatidylglycerophosphate (dihexadec-9-enoyl, n-C16:1)  (cytoplasm)
   Genes: MAB47J26_RS19460 or MAB47J26_RS18485 or MAB47J26_RS16015

53. Phosphatidylglycerol synthase (n-C18:1) (PGSA181), EC 2.7.8.5
   CDP-1,2-dioctadec-11-enoylglycerol + Glycerol 3-phosphate -> CMP + proton + Phosphatidylglycerophosphate (dioctadec-11-enoyl, n-C18:1)  (cytoplasm)
   Genes: MAB47J26_RS19460 or MAB47J26_RS18485 or MAB47J26_RS16015

54. anteisopentadecanoyl-CDPdiacylglycerolsn-glycerol-3-phosphate 3-phosphatidyltransferase (PGSAAI15), EC 2.7.8.5
   CDP-1,2-dianteisopentadecanoylglycerol (12-methyl-tetradecanoyl, anteiso-C15) + Glycerol 3-phosphate -> CMP + proton + Phosphatidylglycerophosphate (12-methyl-tetradecanoyl, anteiso-C15)  (cytoplasm)
   Genes: MAB47J26_RS19460 or MAB47J26_RS16015 or MAB47J26_RS18485

55. isotetradecanoyl-CDPdiacylglycerolsn-glycerol-3-phosphate 3-phosphatidyltransferase (PGSAI14), EC 2.7.8.5
   CDP-1,2-diisotetradecanoylglycerol (12-methyl-tridecanoyl, iso-C14) + Glycerol 3-phosphate -> CMP + proton + Phosphatidylglycerophosphate (12-methyltridecanoyl, iso-C14)  (cytoplasm)
   Genes: MAB47J26_RS16015 or MAB47J26_RS18485 or MAB47J26_RS19460

56. isopentadecanoyl-CDPdiacylglycerolsn-glycerol-3-phosphate 3-phosphatidyltransferase (PGSAI15), EC 2.7.8.5
   CDP-1,2-diisopentadecanoylglycerol (13-methyl-tetradecanoyl, iso-C15) + Glycerol 3-phosphate -> CMP + proton + Phosphatidylglycerophosphate (13-methyltetradecanoyl, iso-C15)  (cytoplasm)
   Genes: MAB47J26_RS16015 or MAB47J26_RS18485 or MAB47J26_RS19460

57. isohexadecanoyl-CDPdiacylglycerolsn-glycerol-3-phosphate 3-phosphatidyltransferase (PGSAI16), EC 2.7.8.5
   CDP-1,2-diisohexadecanoylglycerol (14-methyl-pentadecanoyl, iso-C16) + Glycerol 3-phosphate -> CMP + proton + Phosphatidylglycerophosphate (14-methylpentadecanoyl, iso-C16)  (cytoplasm)
   Genes: MAB47J26_RS19460 or MAB47J26_RS16015 or MAB47J26_RS18485

58. Phosphatidylserine syntase (n-C18:0) (PSSA180), EC 2.7.8.8
   CDP-1,2-dioctadecanoylglycerol + L-serine -> CMP + proton + phosphatidylserine (dioctadecanoyl, n-C18:0)  (cytoplasm)
   Genes: MAB47J26_RS00915

59. Phosphatidylserine decarboxylase (n-C18:0) (PSD180), EC 4.1.1.65
   proton + phosphatidylserine (dioctadecanoyl, n-C18:0) -> Carbon dioxide + phosphatidylethanolamine (dioctadecanoyl, n-C18:0)  (cytoplasm)
   Genes: MAB47J26_RS00910

60. palmitoyl-1-acylglycerol-3-phosphate O-acyltransferase (ACOAAGPAT160), EC 2.3.1.51
   1-hexadecanoyl-sn-glycerol 3-phosphate + Palmitoyl-CoA (n-C16:0CoA) -> Coenzyme A + 1,2-dihexadecanoyl-sn-glycerol 3-phosphate  (cytoplasm)
   Genes: MAB47J26_RS07175 or MAB47J26_RS20960 or MAB47J26_RS16295 or MAB47J26_RS07180 or MAB47J26_RS11160

61. CDP-diacylglycerol synthetase (n-C16:0) (DASYN160), EC 2.7.7.41
   CTP + proton + 1,2-dihexadecanoyl-sn-glycerol 3-phosphate -> CDP-1,2-dihexadecanoylglycerol + Diphosphate  (cytoplasm)
   Genes: MAB47J26_RS20025

62. Phosphatidylserine syntase (n-C16:0) (PSSA160), EC 2.7.8.8
   CDP-1,2-dihexadecanoylglycerol + L-serine -> CMP + proton + phosphatidylserine (dihexadecanoyl, n-C16:0)  (cytoplasm)
   Genes: MAB47J26_RS00915

63. Phosphatidylserine decarboxylase (n-C16:0) (PSD160), EC 4.1.1.65
   proton + phosphatidylserine (dihexadecanoyl, n-C16:0) -> Carbon dioxide + phosphatidylethanolamine (dihexadecanoyl, n-C16:0)  (cytoplasm)
   Genes: MAB47J26_RS00910

64. isotetradecanoyl-1-acylglycerol-3-phosphate O-acyltransferase (ACOAAGPATI14), EC 2.3.1.51
   1-isotetradecanoyl-sn-glycerol 3-phosphate (12-methyl-tridecanoyl, iso-C14) + fa1coa,Iso-C14:0 CoA Isotetradecanoyl-CoA -> Coenzyme A + proton + 1,2-diisotetradecanoyl-sn-glycerol 3-phosphate (12-methyl-tridecanoyl, iso-C14)  (cytoplasm)
   Genes: MAB47J26_RS11160 or MAB47J26_RS07175 or MAB47J26_RS07180 or MAB47J26_RS20960 or MAB47J26_RS16295

65. isotetradecanoyl-phosphatidate cytidylyltransferase (DASYNI14), EC 2.7.7.41
   CTP + proton + 1,2-diisotetradecanoyl-sn-glycerol 3-phosphate (12-methyl-tridecanoyl, iso-C14) -> CDP-1,2-diisotetradecanoylglycerol (12-methyl-tridecanoyl, iso-C14) + Diphosphate  (cytoplasm)
   Genes: MAB47J26_RS20025

66. isotetradecanoyl-CDPdiacylglycerol-serine O-phosphatidyltransferase (PSSAI14), EC 2.7.8.8
   CDP-1,2-diisotetradecanoylglycerol (12-methyl-tridecanoyl, iso-C14) + L-serine -> CMP + proton + Phosphatidylserine (12-methyl-tridecanoyl, iso-C14)  (cytoplasm)
   Genes: MAB47J26_RS00915

67. isotetradecanoyl-phosphatidylserine decarboxylase (PSDI14), EC 4.1.1.65
   proton + Phosphatidylserine (12-methyl-tridecanoyl, iso-C14) -> Carbon dioxide + Phosphatidylethanolamine (12-methyl-tridecanoyl, iso-C14)  (cytoplasm)
   Genes: MAB47J26_RS00910

68. isopentadecanoyl-1-acylglycerol-3-phosphate O-acyltransferase (ACOAAGPATI15), EC 2.3.1.51
   1-isopentadecanoyl-sn-glycerol 3-phosphate (13-methyl-tetradecanoyl, iso-C15) + fa3coa,Iso-C15:0 CoA Isopentadecanoyl-CoA -> Coenzyme A + proton + 1,2-diisopentadecanoyl-sn-glycerol 3-phosphate (13-methyl-tetradecanoyl, iso-C15)  (cytoplasm)
   Genes: MAB47J26_RS11160 or MAB47J26_RS07175 or MAB47J26_RS20960 or MAB47J26_RS16295 or MAB47J26_RS07180

69. isopentadecanoyl-phosphatidate cytidylyltransferase (DASYNI15), EC 2.7.7.41
   CTP + proton + 1,2-diisopentadecanoyl-sn-glycerol 3-phosphate (13-methyl-tetradecanoyl, iso-C15) -> CDP-1,2-diisopentadecanoylglycerol (13-methyl-tetradecanoyl, iso-C15) + Diphosphate  (cytoplasm)
   Genes: MAB47J26_RS20025

70. isopentadecanoyl-CDPdiacylglycerol-serine O-phosphatidyltransferase (PSSAI15), EC 2.7.8.8
   CDP-1,2-diisopentadecanoylglycerol (13-methyl-tetradecanoyl, iso-C15) + L-serine -> CMP + proton + Phosphatidylserine (13-methyl-tetradecanoyl, iso-C15)  (cytoplasm)
   Genes: MAB47J26_RS00915

71. isopentadecanoyl-phosphatidylserine decarboxylase (PSDI15), EC 4.1.1.65
   proton + Phosphatidylserine (13-methyl-tetradecanoyl, iso-C15) -> Carbon dioxide + Phosphatidylethanolamine (13-methyl-tetradecanoyl, iso-C15)  (cytoplasm)
   Genes: MAB47J26_RS00910

72. isohexadecanoyl-1-acylglycerol-3-phosphate O-acyltransferase (ACOAAGPATI16), EC 2.3.1.51
   1-isohexadecanoyl-sn-glycerol 3-phosphate (14-methyl-pentadecanoyl, iso-C16) + fa6coa,Iso-C16:0 CoA Isohexadecanoyl-CoA -> Coenzyme A + proton + 1,2-diisohexadecanoyl-sn-glycerol 3-phosphate (14-methyl-pentadecanoyl, iso-C16)  (cytoplasm)
   Genes: MAB47J26_RS20960 or MAB47J26_RS16295 or MAB47J26_RS07180 or MAB47J26_RS07175 or MAB47J26_RS11160